Cardiolipin Biosynthesis CL(12:0/16:0/20:1(11Z)/24:0) (PW007270)

Organism: Saccharomyces cerevisiae S288C
Source: YMDB

Proteins:
Probable 1-acyl-sn-glycerol-3-phosphate acyltransferase (SLC1, YDL052C, P33333); Glycerol-3-phosphate O-acyltransferase 1 (GPT1, YBL011W, P32784); Glycerol-3-phosphate O-acyltransferase 2 (GPT2, YKR067W, P36148); Lysophospholipid acyltransferase (ALE1, YOR175C, Q08548); CDP-diacylglycerol--glycerol-3-phosphate 3-phosphatidyltransferase (PGS1, YCL004W, P25578); Phosphatidate cytidylyltransferase (CDS1, YBR029C, P38221); Cardiolipin synthase (CRD1, YDL142C, Q07560); Lipase 5 (TGL5, YOR081C, Q12043); Lipase 4 (TGL4, YKR089C, P36165); Phosphatidylglycerophosphatase GEP4, mitochondrial (GEP4, YHR100C, P38812); Taz1p (N1NWI7); Cld1p (N1P9W4); Mitochondrial distribution and morphology protein 35 (MDM35, YKL053C-A, O60200); Mitochondrial distribution and morphology protein 10 (MDM10, YAL010C, P18409); Maintenance of mitochondrial morphology protein 1 (MMM1, YLL006W, P41800); Mitochondrial distribution and morphology protein 34 (MDM34, YGL219C, P53083); Phosphatidate cytidylyltransferase, mitochondrial (TAM41, YGR046W, P53230); Protein UPS1, mitochondrial (UPS1, YLR193C, Q05776); Lysophosphatidic acid:oleoyl-CoA acyltransferase 1 (LOA1, YPR139C, Q06508); Mitochondrial distribution and morphology protein 12 (MDM12, YOL009C, Q92328)

Metabolites:
Coenzyme A; Glycerol 3-phosphate; Pyrophosphate; LPA(16:0/0:0); Cytidine triphosphate; Palmityl-CoA; Dihydroxyacetone phosphate; Cytidine monophosphate; NADPH; NADP; hexadec-2-enoyl-CoA; palmitoyl-CoA; hydron; water; phosphate; PA(12:0/16:0); PA(16:0/16:1(9Z)); CL(12:0/16:0/20:1(11Z)/24:0); 1-MLCL(0:0/16:0/16:0/16:0); 2-MLCL(16:0/16:0/16:0/0:0); CDP-DG(12:0/16:0); CDP-DG(20:1(11Z)/24:0); PGP(16:0/16:0); PG(16:0/16:0); Glycerone phosphate

Reactions of these enzymes among the pathway's metabolites:
1. PA(12:0/16:0) + Hydrogen Ion + Cytidine triphosphate => Pyrophosphate + CDP-DG(12:0/16:0); enzyme: Phosphatidate cytidylyltransferase (CDS1), Phosphatidate cytidylyltransferase, mitochondrial (TAM41)
2. CDP-DG(12:0/16:0) + Glycerol 3-phosphate => PGP(16:0/16:0) + Hydrogen Ion + Cytidine monophosphate; enzyme: CDP-diacylglycerol--glycerol-3-phosphate 3-phosphatidyltransferase (PGS1)
3. PGP(16:0/16:0) + water => phosphate + PG(16:0/16:0); enzyme: Phosphatidylglycerophosphatase GEP4, mitochondrial (GEP4)
4. PG(16:0/16:0) + CDP-DG(20:1(11Z)/24:0) => Cytidine monophosphate + Hydrogen Ion + CL(12:0/16:0/20:1(11Z)/24:0); enzyme: Cardiolipin synthase (CRD1)
5. CL(12:0/16:0/20:1(11Z)/24:0) => 1-MLCL(0:0/16:0/16:0/16:0); enzyme: Cld1p (N1P9W4)
6. 2-MLCL(16:0/16:0/16:0/0:0) => CL(12:0/16:0/20:1(11Z)/24:0); enzyme: Taz1p (N1NWI7)